Sulfur metabolism - Microbacterium sp. RG1
KEGG pathway mice00920
Organism: Microbacterium sp. RG1 (Prokaryotes > Bacteria > Actinomycetota > Microbacterium)
Genes are placed on KEGG's reference pathway by orthology. The organism may not use every step.
Only part of this genome's gene assignments is listed here.
Class: Metabolism > Energy metabolism

Sulfur is an essential element for life and the metabolism of organic sulfur compounds plays an important role in the global sulfur cycle. Sulfur occurs in various oxidation states ranging from +6 in sulfate to -2 in sulfide (H2S). Sulfate reduction can occur in both an energy consuming assimilatory pathway and an energy producing dissimilatory pathway. The assimilatory pathway, which is found in a wide range of organisms, produces reduced sulfur compounds for the biosynthesis of S-containing amino acids and does not lead to direct excretion of sulfide. In the dissimilatory pathway, which is restricted to obligatory anaerobic bacterial and archaeal lineages, sulfate (or sulfur) is the terminal electron acceptor of the respiratory chain producing large quantities of inorganic sulfide. Both pathways start from the activation of sulfate by reaction with ATP to form adenylyl sulfate (APS). In the assimilatory pathway APS is converted to 3'-phosphoadenylyl sulfate (PAPS) and then reduced to sulfite, and sulfite is further reduced to sulfide by the assimilatory sulfite reductase. In the dissimilatory pathway APS is directly reduced to sulfite, and sulfite is further reduced to sulfide by the dissimilatory sulfite reductase. The capacity for oxidation of sulfur is quite widespread among bacteria and archaea, comprising phototrophs and chemolithoautotrophs. The SOX (sulfur-oxidation) system is a well-known sulfur oxidation pathway and is found in both photosynthetic and non-photosynthetic sulfur-oxidizing bacteria. Green sulfur bacteria and purple sulfur bacteria carry out anoxygenic photosynthesis with reduced sulfur compounds such as sulfide and elemental sulfur, as well as thiosulfate (in some species with the SOX system), as the electron donor for photoautotrophic growth. In some chemolithoautotrophic sulfur oxidizers (such as Thiobacillus denitrificans), it has been suggested that dissimilatory sulfur reduction enzymes operate in the reverse direction, forming a sulfur oxidation pathway from sulfite to APS and then to sulfate.

Cysteine biosynthesis, serine => cysteine (module M00021, complete in this genome):
1) L-Serine => O-Acetyl-L-serine. L-Serine + Acetyl-CoA <=> O-Acetyl-L-serine + CoA (R00586, EC 2.3.1.30). Catalysed by serine O-acetyltransferase: cysE (EHF32_01410).
2) O-Acetyl-L-serine + Hydrogen sulfide => L-Cysteine. O-Acetyl-L-serine + Hydrogen sulfide <=> L-Cysteine + Acetate (R00897, EC 2.5.1.47). Catalysed by cysteine synthase: cysK (EHF32_01415).

Further reactions:
O-Succinyl-L-homoserine + Hydrogen sulfide => Succinate + L-Homocysteine. O-Succinyl-L-homoserine + Hydrogen sulfide <=> L-Homocysteine + Succinate (R01288, EC 2.5.1.48). Catalysed by cystathionine gamma-synthase: EHF32_15025.
Thiosulfate => Sulfite. Thiosulfate + Cyanide ion <=> Sulfite + Thiocyanate (R01931, EC 2.8.1.1). Catalysed by thiosulfate/3-mercaptopyruvate sulfurtransferase: EHF32_14985.

Other genes on the map:
EHF32_03720: aliphatic sulfonate ABC transporter substrate-binding protein [K15553]
EHF32_03715: ABC transporter permease [K15554]
EHF32_03725: ABC transporter ATP-binding protein [K15555; EC 7.6.2.14]
EHF32_05990: ABC transporter ATP-binding protein [K15555; EC 7.6.2.14]

Modules complete in this genome:
Cysteine biosynthesis, serine => cysteine (M00021)
